L_lactis_NZ9000 (DriesClose/Validation-PaRMMoSaHN): nitrate reduction X (dissimilatory, periplasmic)
Organism: an organism or community that the file does not name
7 reactions and 1 gene.

reaction | equation | compartment | EC | gene rule | PMID
glycerol-3-phosphate dehydrogenase (menaquinone 7) | Glycerol-3-phosphate + Menaquinone 7 → Glycerone-phosphate + mql7 | cytosol | 1.1.5.3 | KDHFCO_05760 | -
sn-glycerol 3-phosphate:ubiquinone-8 oxidoreductase | Glycerol-3-phosphate + Ubiquinone-8 → Glycerone-phosphate + Ubiquinol-8 | cytosol | 1.1.5.3 | KDHFCO_05760 | -
glycerol-3-phosphate dehydrogenase (menaquinone-8) | Glycerol-3-phosphate + Menaquinone 8 → Glycerone-phosphate + Menaquinol 8 | cytosol | 1.1.5.3 | KDHFCO_05760 | -
anaerobic glycerol-3-phosphate dehydrogenase | Glycerol-3-phosphate + 2-Demethylmenaquinone 8 → Glycerone-phosphate + 2-Demethylmenaquinol 8 | cytosol | 1.1.5.3 | KDHFCO_05760 | -
glycerol-3-phosphate dehydrogenase (methylmenaquinone 7) | Glycerol-3-phosphate + methylmenaquinone 7 → Glycerone-phosphate + methymenaquinol 7 | cytosol | 1.1.5.3 | KDHFCO_05760 | -
sn-glycerol 3-phosphate:ubiquinone oxidoreductase | Glycerol-3-phosphate + Q → Glycerone-phosphate + QH2 | cytosol | 1.1.5.3 | KDHFCO_05760 | -
sn-glycerol 3-phosphate:quinone oxidoreductase | Glycerol-3-phosphate + Chinone → Glycerone-phosphate + Quinol | cytosol | 1.1.5.3 | KDHFCO_05760 | -